filtered-Reactions.tbl (DriesClose/Validation-PaRMMoSaHN): PWY-8184
Organism: an organism or community that the file does not name
3 reactions and 1 gene.

1. L-Leucine:2-oxoglutarate aminotransferase (rxn00806_c0), EC 2.6.1.42
   2-Oxoglutarate + L-Leucine ⇌ L-Glutamate + 4MOP  (cytosol)
   Genes: BPNJPA_04765
   KEGG R01090; MetaNetX MNXR96229

2. L-Valine:2-oxoglutarate aminotransferase (rxn00903_c0), EC 2.6.1.42
   2-Oxoglutarate + L-Valine ⇌ L-Glutamate + 3-Methyl-2-oxobutanoate  (cytosol)
   Genes: BPNJPA_04765
   KEGG R01214; MetaNetX MNXR96230

3. L-Isoleucine:2-oxoglutarate aminotransferase (rxn01575_c0), EC 2.6.1.42
   2-Oxoglutarate + L-Isoleucine ⇌ L-Glutamate + 3MOP  (cytosol)
   Genes: BPNJPA_04765
   KEGG R02199; MetaNetX MNXR96228